Aminobenzoate degradation in Streptomyces coelicolor A3(2)
Subsystem of scoGEM_before_transporter_addition (Sco-GEM), a genome-scale metabolic model of Streptomyces coelicolor A3(2). It holds 11 reactions and 11 genes.
The model file names no subsystems; reactions are grouped by the subsystem or pathway that their identifiers have in BiGG, VMH, KEGG or MetaCyc, so a group may be only a fragment of its pathway.

reaction | equation | compartment | EC | gene rule | PMID
4NIPHOM: 4-nitrophenol 2-monooxygenase | 4-nitrophenol + 2 H+ + Nicotinamide adenine dinucleotide - reduced + O2 → 4-nitrocatechol + H2O + Nicotinamide adenine dinucleotide | cytoplasm | 1.14.13.29 | SCO4280 | -
AAAHYD: Acylamide aminohydrolase | benzamide + H2O ⇌ benzoate + Ammonium | cytoplasm | 3.5.1.4 | SCO6344 or SCO7601 | -
ACTCOAT2: acetate CoA-transferase | 3-hydroxy-5-oxohexanoyl-CoA + Acetate → 3-hydroxy-5-oxohexanoate + Acetyl-CoA | cytoplasm | 2.8.3.8 | SCO6702 | -
AMBCOAL: 2-aminobenzoate-CoA ligase;anthranilate-CoA ligase;anthranilate-coenzyme A ligase | Anthranilate + ATP + Coenzyme A → AMP + anthraniloyl-CoA + Diphosphate | cytoplasm | 6.2.1.32 | SCO5983 | -
2ABZMOx: 2-amninobenzoyl-CoA monooxygenase/reductase (NADH) | anthraniloyl-CoA + 2 H+ + 2 Nicotinamide adenine dinucleotide - reduced + O2 → 2-amino-5-oxocyclohex-1-enecarboxyl-CoA + H2O + 2 Nicotinamide adenine dinucleotide | cytoplasm | 1.14.13.40 | SCO7285 or SCO1109 or SCO5980 | -
2ABZMOy: 2-amninobenzoyl-CoA monooxygenase/reductase (NADPH) | anthraniloyl-CoA + 2 H+ + 2 Nicotinamide adenine dinucleotide phosphate - reduced + O2 → 2-amino-5-oxocyclohex-1-enecarboxyl-CoA + H2O + 2 Nicotinamide adenine dinucleotide phosphate | cytoplasm | 1.14.13.40 | SCO7285 or SCO1109 or SCO5980 | -
ANTDIOx: anthranilate dioxygenase (NADH) | Anthranilate + 3 H+ + Nicotinamide adenine dinucleotide - reduced + O2 → CATECHOL + CO2 + Nicotinamide adenine dinucleotide + Ammonium | cytoplasm | 1.14.12.1 | SCO7117 | -
ANTDIOy: anthranilate dioxygenase (NADPH) | Anthranilate + 3 H+ + Nicotinamide adenine dinucleotide phosphate - reduced + O2 → CATECHOL + CO2 + Nicotinamide adenine dinucleotide phosphate + Ammonium | cytoplasm | 1.14.12.1 | SCO7117 | -
BFORCL: benzoylformate carboxy-lyase | H+ + phenylglyoxylate → benzaldehyde + CO2 | cytoplasm | 4.1.1.7 | SCO7437 | -
BFORMDC: p-hydroxybenzoylformate carboxy-lyase;benzoylformate decarboxylase | 4-Hydroxyphenylglyoxylate + H+ → 4-hydroxybenzaldehyde + CO2 | cytoplasm | 4.1.1.7 | SCO7437 | -
GADECARB: gallate decarboxylase | gallate + H+ ⇌ CO2 + pyrogallol | cytoplasm | 4.1.1.59 | SCO4492 | -